1134454.3 (emmamglass/PATHGENN): Arginine and proline metabolism
Organism: Cutibacterium acnes HL096PA1
29 reactions and 31 genes.
The model file names no subsystems; reactions are grouped by the subsystem or pathway that their identifiers have in BiGG, VMH, KEGG or MetaCyc, so a group may be only a fragment of its pathway.
Gene identifiers with a prefix, such as pak:HMPREF0675_5353, appear to be sequence matches in KEGG and can belong to other species.

reaction | equation | compartment | EC | gene rule | PMID
5-Aminopentanoate:lipoate oxidoreductase (cyclizing) | (R)-Lipoic acid + 5-Aminopentanoate <-> D-Proline + Dihydrolipoate | cytosol | 1.21.4.1 | pak:HMPREF0675_5353 | -
4-Guanidinobutanamide amidohydrolase | 4-Guanidinobutanamide + H2O -> 4-Guanidinobutanoate + NH3 | cytosol | 3.5.1.4 | vei:Veis_0353 or bsed:DN745_04490 or pac:PPA2054 or pak:HMPREF0675_5120 or lagg:B0E33_10030 | -
L-Arginine:4-Aminobutanoate Amidinotransferase | GABA + L-Arginine <-> 4-Guanidinobutanoate + Ornithine | cytosol | 2.1.4.1 | pak:HMPREF0675_3699 | -
L-Ornithine Ammonia-Lyase (Cyclizing; L-Proline-Forming) | Ornithine -> L-Proline + NH3 | cytosol | 4.3.1.12 | car:cauri_1343 | -
Proline Racemase | L-Proline -> D-Proline | cytosol | 5.1.1.4 | hdi:HDIA_0807 | -
1-pyrroline-5-carboxylate reductase | NADP + L-Proline <-> NADPH + 2 H+ + 1-Pyrroline-5-carboxylate | cytosol | 1.5.1.2 | pac:PPA0319 or acij:JS278_00711 | -
1-pyrroline-5-carboxylate reductase | NAD + L-Proline <-> NADH + 2 H+ + 1-Pyrroline-5-carboxylate | cytosol | 1.5.1.2 | pac:PPA0319 or acij:JS278_00711 | -
Carbamoyl-phosphate:L-ornithine carbamoyltransferase | Ornithine + Carbamoylphosphate -> Citrulline + Phosphate + H+ | cytosol | 2.1.3.3 | pac:PPA0584 or pach:PAGK_1546 | -
2-N-acetyl-L-ornithine:L-glutamate N-acetyltransferase | N-Acetylornithine + L-Glutamate <-> Ornithine + N-Acetyl-L-glutamate | cytosol | 2.3.1.35 | pak:HMPREF0675_4394 | -
Ornithine Decarboxylase | Ornithine + H+ -> CO2 + Putrescine | cytosol | 4.1.1.17 | nsh:GXM_10276 | -
Acetyl-Coa:Putrescine N-Acetyltransferase | Putrescine + Acetyl-CoA -> N-Acetylputrescine + CoA + H+ | cytosol | 2.3.1.57 | pnu:Pnuc_1664 | -
N-Acetylputrescine:oxygen | H2O + O2 + N-Acetylputrescine -> N4-Acetylaminobutanal + NH3 + H2O2 | cytosol | 1.4.3.4 | pak:HMPREF0675_3297 | -
N4-Acetylaminobutanal:NAD+ oxidoreductase | H2O + NAD + N4-Acetylaminobutanal <-> 4-Acetamidobutanoate + NADH + 2 H+ | cytosol | 1.2.1.3 | sld:T261_0279 | -
ACETYLGLUTKIN-RXN | N-Acetyl-L-glutamate + ATP <-> n-acetylglutamyl-phosphate + ADP | cytosol | 2.7.2.8 | pac:PPA1348 | -
N-Acetyl-G-Glutamyl-Phosphate Reductase, Irreversible, Mitochondrial | NADPH + H+ + n-acetylglutamyl-phosphate <-> NADP + Phosphate + 2-Acetamido-5-oxopentanoate | cytosol | 1.2.1.38 | pak:HMPREF0675_4395 | -
2-N-acetyl-L-ornithine:2-oxoglutarate 5-aminotransferase | 2-Oxoglutarate + N-Acetylornithine <-> 2-Acetamido-5-oxopentanoate + L-Glutamate | cytosol | 2.6.1.11 | pach:PAGK_0834 | -
Amino-Acid N-Acetyltransferase | Acetyl-CoA + L-Glutamate -> CoA + H+ + N-Acetyl-L-glutamate | cytosol | 2.3.1.1 | pak:HMPREF0675_4394 or vbo:CKY39_00080 or pos:DT070_16340 | -
L-Glutamate 5-semialdehyde:NAD+ oxidoreductase | L-Glutamate5-semialdehyde + H2O + NAD <-> NADH + L-Glutamate + 2 H+ | cytosol | 1.2.1.88, 1.5.1.12 | pach:PAGK_1509 or brn:D1F64_02990 | -
ATP-L-glutamate 5-phosphotransferase | ATP + L-Glutamate <-> L-Glutamyl 5-phosphate + ADP | cytosol | 2.7.2.11 | pak:HMPREF0675_3898 | -
Glutamate-5-Semialdehyde Dehydrogenase, Glyoxysome | NADPH + H+ + L-Glutamyl 5-phosphate -> NADP + Phosphate + L-Glutamate5-semialdehyde | cytosol | 1.2.1.41 | pak:HMPREF0675_3899 | -
L-erythro-4-Hydroxyglutamate:NAD+ oxidoreductase | 4-Hydroxy-L-glutamate + NADH + 2 H+ <-> L-4-Hydroxyglutamatesemialdehyde + H2O + NAD | cytosol | 1.5.1.12, 1.5.99.8 | pach:PAGK_1509 or brn:D1F64_02990 | -
Creatinine iminohydrolase | Creatinine + H2O + H+ <-> N-Methylhydantoin + NH3 | cytosol | 3.5.4.1, 3.5.4.21 | sfa:Sfla_2548 | -
4-Aminobutyraldehyde:NAD+ oxidoreductase | 4-Aminobutanal + H2O + NADP <-> NADPH + 2 H+ + GABA | cytosol | 1.2.1.3 | sld:T261_0279 | -
1-pyrroline dehydrogenase | H2O + NAD + 4-Aminobutanal <-> NADH + 2 H+ + GABA | cytosol | 1.2.1.-, 1.2.1.19, 1.2.1.3 | sld:T261_0279 | -
HPROa | trans-4-Hydroxy-L-proline + NAD <-> 3-Hydroxy-L-1-pyrroline-5-carboxylate + NADH + 2 H+ | cytosol | 1.5.1.2 | pac:PPA0319 or acij:JS278_00711 | -
L-hydroxyproline dehydrogenase (NADP) | NADP + trans-4-Hydroxy-L-proline <-> NADPH + 2 H+ + 3-Hydroxy-L-1-pyrroline-5-carboxylate | cytosol | 1.5.1.2 | pac:PPA0319 or acij:JS278_00711 | -
rxn05124 | gamma-L-Glutamylputrescine + H2O + O2 -> gamma-glutamyl-gamma-butyraldehyde + NH3 + H2O2 | cytosol | 1.4.3.-, 1.4.3.M3 | bac:BamMC406_5161 | -
ARGININE-DEIMINASE-RXN | H2O + L-Arginine -> NH3 + Citrulline | cytosol | 3.5.3.6 | pak:HMPREF0675_3644 | -
Urea-1-carboxylate amidohydrolase | Allophanate + H2O + 3 H+ -> 2 CO2 + 2 NH3 | cytosol | 3.5.1.54 | acb:A1S_1269 | -